One subsystem of AGORA2 Enterococcus faecalis SF339, a genome-scale metabolic model of Enterococcus faecalis SF339, version 2.01: 109 reactions and 6 genes.

1. 2-methylpropionyl-ACPmalonyl-[acyl-carrier-protein] C-acyltransferase (decarboxylating), EC 2.3.1.41
   2-methylpropionyl-ACP,isobutyryl-ACP + H+ + Malonyl-[acyl-carrier protein] -> 4-methyl-3-oxo-pentanoyl-ACP + acyl carrier protein + CO2  (cytosol)
   Genes: WOG_RS17105 and (WOG_RS17080 or WOG_RS05805)

2. 4-methyl-3-oxo-pentanoyl-ACPNADP+ oxidoreductase, EC 1.1.1.100
   4-methyl-3-oxo-pentanoyl-ACP + H+ + NADPH <-> 4-methyl-3-hydroxy-pentanoyl-ACP + NADP+  (cytosol)
   Genes: WOG_RS17085

3. 3-methylbutanoyl-ACPmalonyl-[acyl-carrier-protein] C-acyltransferase (decarboxylating), EC 2.3.1.41
   3-methylbutanoyl-ACP,isovaleryl-ACP + H+ + Malonyl-[acyl-carrier protein] -> 5-methyl-3-oxo-hexanoyl-ACP + acyl carrier protein + CO2  (cytosol)
   Genes: WOG_RS17105 and (WOG_RS05805 or WOG_RS17080)

4. 5-methyl-3-oxo-hexanoyl-ACPNADP+ oxidoreductase, EC 1.1.1.100
   5-methyl-3-oxo-hexanoyl-ACP + H+ + NADPH <-> 5-methyl-3-hydroxy-hexanoyl-ACP + NADP+  (cytosol)
   Genes: WOG_RS17085

5. 5-methyl-3-hydroxy-hexanoyl-ACP hydro-lyase, EC 4.2.1.59
   5-methyl-3-hydroxy-hexanoyl-ACP -> 5-methyl-trans-hex-2-enoyl-ACP + H2O  (cytosol)

6. 5-methyl-trans-hex-2-enoyl-ACPNAD+ oxidoreductase (A-specific), EC 1.3.1.9
   5-methyl-trans-hex-2-enoyl-ACP + H+ + NADH -> 5-methyl-hexanoyl-ACP + NAD+  (cytosol)
   Genes: WOG_RS05800

7. 5-methyl-hexanoyl-ACPmalonyl-[acyl-carrier-protein] C-acyltransferase (decarboxylating), EC 2.3.1.41
   5-methyl-hexanoyl-ACP + H+ + Malonyl-[acyl-carrier protein] -> 7-methyl-3-oxo-octanoyl-ACP + acyl carrier protein + CO2  (cytosol)
   Genes: WOG_RS17105 and (WOG_RS17080 or WOG_RS05805)

8. 7-methyl-3-oxo-octanoyl-ACPNADP+ oxidoreductase, EC 1.1.1.100
   7-methyl-3-oxo-octanoyl-ACP + H+ + NADPH <-> 7-methyl-3-hydroxy-octanoyl-ACP + NADP+  (cytosol)
   Genes: WOG_RS17085

9. 7-methyl-3-hydroxy-octanoyl-ACP hydro-lyase, EC 4.2.1.59
   7-methyl-3-hydroxy-octanoyl-ACP -> 7-methyl-trans-oct-2-enoyl-ACP + H2O  (cytosol)

10. 7-methyl-trans-oct-2-enoyl-ACPNAD+ oxidoreductase (A-specific), EC 1.3.1.9
   7-methyl-trans-oct-2-enoyl-ACP + H+ + NADH -> 7-methyl-octanoyl-ACP + NAD+  (cytosol)
   Genes: WOG_RS05800

11. 7-methyl-octanoyl-ACPmalonyl-[acyl-carrier-protein] C-acyltransferase (decarboxylating), EC 2.3.1.41
   7-methyl-octanoyl-ACP + H+ + Malonyl-[acyl-carrier protein] -> 9-methyl-3-oxo-decanoyl-ACP + acyl carrier protein + CO2  (cytosol)
   Genes: WOG_RS17105 and (WOG_RS17080 or WOG_RS05805)

12. 9-methyl-3-oxo-decanoyl-ACPNADP+ oxidoreductase, EC 1.1.1.100
   9-methyl-3-oxo-decanoyl-ACP + H+ + NADPH <-> 9-methyl-3-hydroxy-decanoyl-ACP + NADP+  (cytosol)
   Genes: WOG_RS17085

13. 9-methyl-3-hydroxy-decanoyl-ACP hydro-lyase, EC 4.2.1.59
   9-methyl-3-hydroxy-decanoyl-ACP -> 9-methyl-trans-dec-2-enoyl-ACP + H2O  (cytosol)

14. 9-methyl-trans-dec-2-enoyl-ACPNAD+ oxidoreductase (A-specific), EC 1.3.1.9
   9-methyl-trans-dec-2-enoyl-ACP + H+ + NADH -> 9-methyl-decanoyl-ACP + NAD+  (cytosol)
   Genes: WOG_RS05800

15. 9-methyl-decanoyl-ACPmalonyl-[acyl-carrier-protein] C-acyltransferase (decarboxylating), EC 2.3.1.41
   9-methyl-decanoyl-ACP + H+ + Malonyl-[acyl-carrier protein] -> 11-methyl-3-oxo-dodecanoyl-ACP + acyl carrier protein + CO2  (cytosol)
   Genes: WOG_RS17105 and (WOG_RS05805 or WOG_RS17080)

16. 11-methyl-3-oxo-dodecanoyl-ACPNADP+ oxidoreductase, EC 1.1.1.100
   11-methyl-3-oxo-dodecanoyl-ACP + H+ + NADPH <-> 11-methyl-3-hydroxy-dodecanoyl-ACP + NADP+  (cytosol)
   Genes: WOG_RS17085

17. 11-methyl-3-hydroxy-dodecanoyl-ACP hydro-lyase, EC 4.2.1.59
   11-methyl-3-hydroxy-dodecanoyl-ACP -> 11-methyl-trans-dodec-2-enoyl-ACP + H2O  (cytosol)

18. 11-methyl-trans-dodec-2-enoyl-ACPNAD+ oxidoreductase (A-specific), EC 1.3.1.9
   11-methyl-trans-dodec-2-enoyl-ACP + H+ + NADH -> 11-methyl-dodecanoyl-ACP + NAD+  (cytosol)
   Genes: WOG_RS05800

19. 11-methyl-dodecanoyl-ACPmalonyl-[acyl-carrier-protein] C-acyltransferase (decarboxylating), EC 2.3.1.41
   11-methyl-dodecanoyl-ACP + H+ + Malonyl-[acyl-carrier protein] -> 13-methyl-3-oxo-tetra-decanoyl-ACP + acyl carrier protein + CO2  (cytosol)
   Genes: WOG_RS17105 and (WOG_RS05805 or WOG_RS17080)

20. 13-methyl-3-oxo-tetra-decanoyl-ACPNADP+ oxidoreductase, EC 1.1.1.100
   13-methyl-3-oxo-tetra-decanoyl-ACP + H+ + NADPH <-> 13-methyl-3-hydroxy-tetra-decanoyl-ACP + NADP+  (cytosol)
   Genes: WOG_RS17085

21. 13-methyl-3-hydroxy-tetra-decanoyl-ACP hydro-lyase, EC 4.2.1.59
   13-methyl-3-hydroxy-tetra-decanoyl-ACP -> 13-methyl-trans-tetra-dec-2-enoyl-ACP + H2O  (cytosol)

22. 13-methyl-trans-tetra-dec-2-enoyl-ACPNAD+ oxidoreductase (A-specific), EC 1.3.1.9
   13-methyl-trans-tetra-dec-2-enoyl-ACP + H+ + NADH -> 13-methyl-tetra-decanoyl-ACP + NAD+  (cytosol)
   Genes: WOG_RS05800

23. 13-methyl-tetra-decanoyl-ACPmalonyl-[acyl-carrier-protein] C-acyltransferase (decarboxylating), EC 2.3.1.41
   13-methyl-tetra-decanoyl-ACP + H+ + Malonyl-[acyl-carrier protein] -> 15-methyl-3-oxo-hexa-decanoyl-ACP + acyl carrier protein + CO2  (cytosol)
   Genes: WOG_RS17105 and (WOG_RS17080 or WOG_RS05805)

24. 15-methyl-3-oxo-hexa-decanoyl-ACPNADP+ oxidoreductase, EC 1.1.1.100
   15-methyl-3-oxo-hexa-decanoyl-ACP + H+ + NADPH <-> 15-methyl-3-hydroxy-hexa-decanoyl-ACP + NADP+  (cytosol)
   Genes: WOG_RS17085

25. 15-methyl-3-hydroxy-hexa-decanoyl-ACP hydro-lyase, EC 4.2.1.59
   15-methyl-3-hydroxy-hexa-decanoyl-ACP -> 15-methyl-trans-hexa-dec-2-enoyl-ACP + H2O  (cytosol)

26. 15-methyl-trans-hexa-dec-2-enoyl-ACPNAD+ oxidoreductase (A-specific), EC 1.3.1.9
   15-methyl-trans-hexa-dec-2-enoyl-ACP + H+ + NADH -> 15-methyl-hexa-decanoyl-ACP + NAD+  (cytosol)
   Genes: WOG_RS05800

27. 4-methyl-3-oxo-hexanoyl-ACPmalonyl-[acyl-carrier-protein] C-acyltransferase (decarboxylating), EC 2.3.1.41
   2-methylbutanoyl-ACP,2-methylbutyryl-ACP + H+ + Malonyl-[acyl-carrier protein] -> 4-methyl-3-oxo-hexanoyl-ACP + acyl carrier protein + CO2  (cytosol)
   Genes: (WOG_RS05805 or WOG_RS17080) and WOG_RS17105

28. 4-methyl-3-oxo-hexanoyl-ACPNADP+ oxidoreductase, EC 1.1.1.100
   4-methyl-3-oxo-hexanoyl-ACP + H+ + NADPH <-> 4-methyl-3-hydroxy-hexanoyl-ACP + NADP+  (cytosol)
   Genes: WOG_RS17085

29. 4-methyl-3-hydroxy-hexanoyl-ACP hydro-lyase, EC 4.2.1.59
   4-methyl-3-hydroxy-hexanoyl-ACP -> 4-methyl-trans-hex-2-enoyl-ACP + H2O  (cytosol)

30. 4-methyl-trans-hex-2-enoyl-ACPNAD+ oxidoreductase (A-specific), EC 1.3.1.9
   4-methyl-trans-hex-2-enoyl-ACP + H+ + NADH -> 4-methyl-hexanoyl-ACP + NAD+  (cytosol)
   Genes: WOG_RS05800

31. 4-methyl-hexanoyl-ACPmalonyl-[acyl-carrier-protein] C-acyltransferase (decarboxylating), EC 2.3.1.41
   4-methyl-hexanoyl-ACP + H+ + Malonyl-[acyl-carrier protein] -> 6-methyl-3-oxo-octanoyl-ACP + acyl carrier protein + CO2  (cytosol)
   Genes: (WOG_RS05805 or WOG_RS17080) and WOG_RS17105

32. 6-methyl-3-oxo-octanoyl-ACPNADP+ oxidoreductase, EC 1.1.1.100
   6-methyl-3-oxo-octanoyl-ACP + H+ + NADPH <-> 6-methyl-3-hydroxy-octanoyl-ACP + NADP+  (cytosol)
   Genes: WOG_RS17085

33. 6-methyl-3-hydroxy-octanoyl-ACP hydro-lyase, EC 4.2.1.59
   6-methyl-3-hydroxy-octanoyl-ACP -> 6-methyl-trans-oct-2-enoyl-ACP + H2O  (cytosol)

34. 6-methyl-trans-oct-2-enoyl-ACPNAD+ oxidoreductase (A-specific), EC 1.3.1.9
   6-methyl-trans-oct-2-enoyl-ACP + H+ + NADH -> 6-methyl-octanoyl-ACP + NAD+  (cytosol)
   Genes: WOG_RS05800

35. 6-methyl-octanoyl-ACPmalonyl-[acyl-carrier-protein] C-acyltransferase (decarboxylating), EC 2.3.1.41
   6-methyl-octanoyl-ACP + H+ + Malonyl-[acyl-carrier protein] -> 8-methyl-3-oxo-decanoyl-ACP + acyl carrier protein + CO2  (cytosol)
   Genes: WOG_RS17105 and (WOG_RS05805 or WOG_RS17080)

36. 8-methyl-3-oxo-decanoyl-ACPNADP+ oxidoreductase, EC 1.1.1.100
   8-methyl-3-oxo-decanoyl-ACP + H+ + NADPH <-> 8-methyl-3-hydroxy-decanoyl-ACP + NADP+  (cytosol)
   Genes: WOG_RS17085

37. 8-methyl-3-hydroxy-decanoyl-ACP hydro-lyase, EC 4.2.1.59
   8-methyl-3-hydroxy-decanoyl-ACP -> 8-methyl-trans-dec-2-enoyl-ACP + H2O  (cytosol)

38. 8-methyl-trans-dec-2-enoyl-ACPNAD+ oxidoreductase (A-specific), EC 1.3.1.9
   8-methyl-trans-dec-2-enoyl-ACP + H+ + NADH -> 8-methyl-decanoyl-ACP + NAD+  (cytosol)
   Genes: WOG_RS05800

39. 8-methyl-decanoyl-ACPmalonyl-[acyl-carrier-protein] C-acyltransferase (decarboxylating), EC 2.3.1.41
   8-methyl-decanoyl-ACP + H+ + Malonyl-[acyl-carrier protein] -> 10-methyl-3-oxo-dodecanoyl-ACP + acyl carrier protein + CO2  (cytosol)
   Genes: (WOG_RS17080 or WOG_RS05805) and WOG_RS17105

40. 10-methyl-3-oxo-dodecanoyl-ACPNADP+ oxidoreductase, EC 1.1.1.100
   10-methyl-3-oxo-dodecanoyl-ACP + H+ + NADPH <-> 10-methyl-3-hydroxy-dodecanoyl-ACP + NADP+  (cytosol)
   Genes: WOG_RS17085

41. 10-methyl-3-hydroxy-dodecanoyl-ACP hydro-lyase, EC 4.2.1.59
   10-methyl-3-hydroxy-dodecanoyl-ACP -> 10-methyl-trans-dodec-2-enoyl-ACP + H2O  (cytosol)

42. 10-methyl-trans-dodec-2-enoyl-ACPNAD+ oxidoreductase (A-specific), EC 1.3.1.9
   10-methyl-trans-dodec-2-enoyl-ACP + H+ + NADH -> 10-methyl-dodecanoyl-ACP + NAD+  (cytosol)
   Genes: WOG_RS05800

43. 10-methyl-dodecanoyl-ACPmalonyl-[acyl-carrier-protein] C-acyltransferase (decarboxylating), EC 2.3.1.41
   10-methyl-dodecanoyl-ACP + H+ + Malonyl-[acyl-carrier protein] -> 12-methyl-3-oxo-tetra-decanoyl-ACP + acyl carrier protein + CO2  (cytosol)
   Genes: WOG_RS17105 and (WOG_RS05805 or WOG_RS17080)

44. 12-methyl-3-oxo-tetra-decanoyl-ACPNADP+ oxidoreductase, EC 1.1.1.100
   12-methyl-3-oxo-tetra-decanoyl-ACP + H+ + NADPH <-> 12-methyl-3-hydroxy-tetra-decanoyl-ACP + NADP+  (cytosol)
   Genes: WOG_RS17085

45. 12-methyl-3-hydroxy-tetra-decanoyl-ACP hydro-lyase, EC 4.2.1.59
   12-methyl-3-hydroxy-tetra-decanoyl-ACP -> 12-methyl-trans-tetra-dec-2-enoyl-ACP + H2O  (cytosol)

46. 12-methyl-trans-tetra-dec-2-enoyl-ACPNAD+ oxidoreductase (A-specific), EC 1.3.1.9
   12-methyl-trans-tetra-dec-2-enoyl-ACP + H+ + NADH -> 12-methyl-tetra-decanoyl-ACP + NAD+  (cytosol)
   Genes: WOG_RS05800

47. 12-methyl-tetra-decanoyl-ACPmalonyl-[acyl-carrier-protein] C-acyltransferase (decarboxylating), EC 2.3.1.41
   12-methyl-tetra-decanoyl-ACP + H+ + Malonyl-[acyl-carrier protein] -> 14-methyl-3-oxo-hexa-decanoyl-ACP + acyl carrier protein + CO2  (cytosol)
   Genes: WOG_RS17105 and (WOG_RS05805 or WOG_RS17080)

48. 14-methyl-3-oxo-hexa-decanoyl-ACPNADP+ oxidoreductase, EC 1.1.1.100
   14-methyl-3-oxo-hexa-decanoyl-ACP + H+ + NADPH <-> 14-methyl-3-hydroxy-hexa-decanoyl-ACP + NADP+  (cytosol)
   Genes: WOG_RS17085

49. 14-methyl-3-hydroxy-hexa-decanoyl-ACP hydro-lyase, EC 4.2.1.59
   14-methyl-3-hydroxy-hexa-decanoyl-ACP -> 14-methyl-trans-hexa-dec-2-enoyl-ACP + H2O  (cytosol)

50. 14-methyl-trans-hexa-dec-2-enoyl-ACPNAD+ oxidoreductase (A-specific), EC 1.3.1.9
   14-methyl-trans-hexa-dec-2-enoyl-ACP + H+ + NADH -> 14-methyl-hexa-decanoyl-ACP + NAD+  (cytosol)
   Genes: WOG_RS05800

51. 10-methyl-trans-undec-2-enoyl-ACPNAD+ oxidoreductase (A-specific), EC 1.3.1.9
   10-methyl-trans-undec-2-enoyl-ACP + H+ + NADH -> 10-methyl-undecanoyl-ACP + NAD+  (cytosol)
   Genes: WOG_RS05800

52. 10-methyl-undecanoyl-ACPmalonyl-[acyl-carrier-protein] C-acyltransferase (decarboxylating), EC 2.3.1.41
   10-methyl-undecanoyl-ACP + H+ + Malonyl-[acyl-carrier protein] -> 12-methyl-3-oxo-tridecanoyl-ACP + acyl carrier protein + CO2  (cytosol)
   Genes: WOG_RS17105 and (WOG_RS17080 or WOG_RS05805)

53. 12-methyl-3-oxo-tridecanoyl-ACPNADP+ oxidoreductase, EC 1.1.1.100
   12-methyl-3-oxo-tridecanoyl-ACP + H+ + NADPH <-> 12-methyl-3-hydroxy-tridecanoyl-ACP + NADP+  (cytosol)
   Genes: WOG_RS17085

54. 12-methyl-trans-tridec-2-enoyl-ACPNAD+ oxidoreductase (A-specific), EC 1.3.1.9
   12-methyl-trans-tridec-2-enoyl-ACP + H+ + NADH -> 12-methyl-tridecanoyl-ACP + NAD+  (cytosol)
   Genes: WOG_RS05800

55. 12-methyl-tridecanoyl-ACPmalonyl-[acyl-carrier-protein] C-acyltransferase (decarboxylating), EC 2.3.1.41
   12-methyl-tridecanoyl-ACP + H+ + Malonyl-[acyl-carrier protein] -> 14-methyl-3-oxo-pentadecanoyl-ACP + acyl carrier protein + CO2  (cytosol)
   Genes: WOG_RS17105 and (WOG_RS05805 or WOG_RS17080)

56. 14-methyl-3-oxo-pentadecanoyl-ACPNADP+ oxidoreductase, EC 1.1.1.100
   14-methyl-3-oxo-pentadecanoyl-ACP + H+ + NADPH <-> 14-methyl-3-hydroxy-pentadecanoyl-ACP + NADP+  (cytosol)
   Genes: WOG_RS17085

57. 14-methyl-trans-pentadec-2-enoyl-ACPNAD+ oxidoreductase (A-specific), EC 1.3.1.9
   14-methyl-trans-pentadec-2-enoyl-ACP + H+ + NADH -> 14-methyl-pentadecanoyl-ACP + NAD+  (cytosol)
   Genes: WOG_RS05800

58. 4-methyl-trans-pent-2-enoyl-ACPNAD+ oxidoreductase (A-specific), EC 1.3.1.9
   4-methyl-trans-pent-2-enoyl-ACP + H+ + NADH -> 4-methyl-pentanoyl-ACP + NAD+  (cytosol)
   Genes: WOG_RS05800

59. 4-methyl-pentanoyl-ACPmalonyl-[acyl-carrier-protein] C-acyltransferase (decarboxylating), EC 2.3.1.41
   4-methyl-pentanoyl-ACP + H+ + Malonyl-[acyl-carrier protein] -> 6-methyl-3-oxo-heptanoyl-ACP + acyl carrier protein + CO2  (cytosol)
   Genes: (WOG_RS05805 or WOG_RS17080) and WOG_RS17105

60. 6-methyl-3-oxo-heptanoyl-ACPNADP+ oxidoreductase, EC 1.1.1.100
   6-methyl-3-oxo-heptanoyl-ACP + H+ + NADPH <-> 6-methyl-3-hydroxy-heptanoyl-ACP + NADP+  (cytosol)
   Genes: WOG_RS17085

61. 6-methyl-trans-hept-2-enoyl-ACPNAD+ oxidoreductase (A-specific), EC 1.3.1.9
   6-methyl-trans-hept-2-enoyl-ACP + H+ + NADH -> 6-methyl-heptanoyl-ACP + NAD+  (cytosol)
   Genes: WOG_RS05800

62. 6-methyl-heptanoyl-ACPmalonyl-[acyl-carrier-protein] C-acyltransferase (decarboxylating), EC 2.3.1.41
   6-methyl-heptanoyl-ACP + H+ + Malonyl-[acyl-carrier protein] -> 8-methyl-3-oxo-nonanoyl-ACP + acyl carrier protein + CO2  (cytosol)
   Genes: WOG_RS17105 and (WOG_RS05805 or WOG_RS17080)

63. 8-methyl-3-oxo-nonanoyl-ACPNADP+ oxidoreductase, EC 1.1.1.100
   8-methyl-3-oxo-nonanoyl-ACP + H+ + NADPH <-> 8-methyl-3-hydroxy-nonanoyl-ACP + NADP+  (cytosol)
   Genes: WOG_RS17085

64. 8-methyl-trans-non-2-enoyl-ACPNAD+ oxidoreductase (A-specific), EC 1.3.1.9
   8-methyl-trans-non-2-enoyl-ACP + H+ + NADH -> 8-methyl-nonanoyl-ACP + NAD+  (cytosol)
   Genes: WOG_RS05800

65. 8-methyl-nonanoyl-ACPmalonyl-[acyl-carrier-protein] C-acyltransferase (decarboxylating), EC 2.3.1.41
   8-methyl-nonanoyl-ACP + H+ + Malonyl-[acyl-carrier protein] -> 10-methyl-3-oxo-undecanoyl-ACP + acyl carrier protein + CO2  (cytosol)
   Genes: (WOG_RS05805 or WOG_RS17080) and WOG_RS17105

66. 10-methyl-3-oxo-undecanoyl-ACPNADP+ oxidoreductase, EC 1.1.1.100
   10-methyl-3-oxo-undecanoyl-ACP + H+ + NADPH <-> 10-methyl-3-hydroxy-undecanoyl-ACP + NADP+  (cytosol)
   Genes: WOG_RS17085

67. Fatty-Acid- Coenzyme A Ligase (Tetradecanoate), EC 6.2.1.3
   ATP + CoA + tetradecanoate (n-C14:0) -> AMP + Diphosphate + Tetradecanoyl-CoA (n-C14:0CoA)  (cytosol)
   Genes: WOG_RS06615

68. C160 Fatty Acid Activation, EC 6.2.1.3
   ATP + CoA + Hexadecanoate (n-C16:0) -> AMP + Palmitoyl-CoA (n-C16:0CoA) + Diphosphate  (cytosol)
   Genes: WOG_RS06615

69. Fatty-Acid- Coenzyme A Ligase (Hexadecenoate)
   ATP + CoA + Hexadecenoate (n-C16:1) <-> AMP + Hexadecenoyl-CoA (n-C16:1CoA) + Diphosphate  (cytosol)
   Genes: WOG_RS06615

70. C180 Fatty Acid Activation, EC 6.2.1.3
   ATP + CoA + octadecanoate (n-C18:0) -> AMP + Diphosphate + Stearoyl-CoA (n-C18:0CoA)  (cytosol)
   Genes: WOG_RS06615

71. C181 Fatty Acid Activation, EC 6.2.1.3
   ATP + CoA + octadecenoate (n-C18:1) -> AMP + Octadecenoyl-CoA (n-C18:1CoA) + Diphosphate  (cytosol)
   Genes: WOG_RS06615

72. fatty-acid--CoA ligase (ANTEISO15), EC 6.2.1.3
   ATP + CoA + Fatty acid (Anteiso-C15:0) <-> fa4coa,Anteiso-C15:0 CoA Anteisopentadecanoyl-CoA + AMP + Diphosphate  (cytosol)
   Genes: WOG_RS06615

73. fatty-acid--CoA ligase (ANTEISO17), EC 6.2.1.3
   ATP + CoA + Fatty acid (Anteiso-C17:0) <-> fa12coa,Anteiso-C17:0 CoA Anteisoheptadecanoyl-CoA + AMP + Diphosphate  (cytosol)
   Genes: WOG_RS06615

74. fatty-acid--CoA ligase (ISO14), EC 6.2.1.3
   ATP + CoA + Fatty acid (Iso-C14:0) <-> AMP + fa1coa,Iso-C14:0 CoA Isotetradecanoyl-CoA + Diphosphate  (cytosol)
   Genes: WOG_RS06615

75. fatty-acid--CoA ligase (ISO15), EC 6.2.1.3
   ATP + CoA + Fatty acid (Iso-C15:0) <-> AMP + fa3coa,Iso-C15:0 CoA Isopentadecanoyl-CoA + Diphosphate  (cytosol)
   Genes: WOG_RS06615

76. fatty-acid--CoA ligase (ISO16), EC 6.2.1.3
   ATP + CoA + Fatty acid (iso-C16:0) <-> AMP + fa6coa,Iso-C16:0 CoA Isohexadecanoyl-CoA + Diphosphate  (cytosol)
   Genes: WOG_RS06615

77. fatty-acid--CoA ligase (ISO17), EC 6.2.1.3
   ATP + CoA + Fatty acid (Iso-C17:0) <-> AMP + fa11coa, Iso-C17:0 CoA Isoheptadecanoyl-CoA + Diphosphate  (cytosol)
   Genes: WOG_RS06615

78. beta-ketoacyl-ACP synthase, EC 2.3.1.41
   Acetyl-ACP + H+ + Malonyl-[acyl-carrier protein] -> acyl carrier protein + Acetoacetyl-ACP + CO2  (cytosol)
   Genes: (WOG_RS05805 or WOG_RS17080) and WOG_RS17105

79. 3-oxoacyl-[acyl-carrier-protein] reductase (n-C4:0), EC 1.1.1.100
   Acetoacetyl-ACP + H+ + NADPH <-> (3R)-3-Hydroxyacyl-[acyl-carrier protein] + NADP+  (cytosol)
   Genes: WOG_RS17085

80. 3-hydroxyacyl-[acyl-carrier-protein] dehydratase (n-C4:0), EC 4.2.1.59
   (3R)-3-Hydroxyacyl-[acyl-carrier protein] -> But-2-enoyl-[acyl-carrier protein] + H2O  (cytosol)

81. enoyl-[acyl-carrier-protein] reductase (NADH) (n-C4:0), EC 1.3.1.9
   But-2-enoyl-[acyl-carrier protein] + H+ + NADH -> Butyryl-ACP (n-C4:0ACP) + NAD+  (cytosol)
   Genes: WOG_RS05800

82. 3-oxoacyl-[acyl-carrier-protein] synthase (n-C6:0), EC 2.3.1.41
   Butyryl-ACP (n-C4:0ACP) + H+ + Malonyl-[acyl-carrier protein] -> 3-Oxohexanoyl-[acyl-carrier protein] + acyl carrier protein + CO2  (cytosol)
   Genes: WOG_RS17105 and (WOG_RS17080 or WOG_RS05805)

83. 3-oxoacyl-[acyl-carrier-protein] reductase (n-C6:0), EC 1.1.1.100
   3-Oxohexanoyl-[acyl-carrier protein] + H+ + NADPH <-> (R)-3-Hydroxyhexanoyl-[acyl-carrier protein] + NADP+  (cytosol)
   Genes: WOG_RS17085

84. 3-hydroxyacyl-[acyl-carrier-protein] dehydratase (n-C6:0), EC 4.2.1.59
   (R)-3-Hydroxyhexanoyl-[acyl-carrier protein] -> H2O + trans-Hex-2-enoyl-[acyl-carrier protein]  (cytosol)

85. enoyl-[acyl-carrier-protein] reductase (NADH) (n-C6:0), EC 1.3.1.9
   H+ + NADH + trans-Hex-2-enoyl-[acyl-carrier protein] -> Hexanoyl-ACP (n-C6:0ACP) + NAD+  (cytosol)
   Genes: WOG_RS05800

86. 3-oxoacyl-[acyl-carrier-protein] synthase (n-C8:0), EC 2.3.1.41
   H+ + Hexanoyl-ACP (n-C6:0ACP) + Malonyl-[acyl-carrier protein] -> 3-Oxooctanoyl-[acyl-carrier protein] + acyl carrier protein + CO2  (cytosol)
   Genes: WOG_RS17105 and (WOG_RS17080 or WOG_RS05805)

87. 3-oxoacyl-[acyl-carrier-protein] reductase (n-C8:0), EC 1.1.1.100
   3-Oxooctanoyl-[acyl-carrier protein] + H+ + NADPH <-> (R)-3-Hydroxyoctanoyl-[acyl-carrier protein] + NADP+  (cytosol)
   Genes: WOG_RS17085

88. 3-hydroxyacyl-[acyl-carrier-protein] dehydratase (n-C8:0), EC 4.2.1.59
   (R)-3-Hydroxyoctanoyl-[acyl-carrier protein] -> H2O + trans-Oct-2-enoyl-[acyl-carrier protein]  (cytosol)

89. enoyl-[acyl-carrier-protein] reductase (NADH) (n-C8:0), EC 1.3.1.9
   H+ + NADH + trans-Oct-2-enoyl-[acyl-carrier protein] -> NAD+ + Octanoyl-ACP (n-C8:0ACP)  (cytosol)
   Genes: WOG_RS05800

90. 3-oxoacyl-[acyl-carrier-protein] synthase (n-C10:0), EC 2.3.1.41
   H+ + Malonyl-[acyl-carrier protein] + Octanoyl-ACP (n-C8:0ACP) -> 3-Oxodecanoyl-[acyl-carrier protein] + acyl carrier protein + CO2  (cytosol)
   Genes: (WOG_RS17080 or WOG_RS05805) and WOG_RS17105

91. 3-oxoacyl-[acyl-carrier-protein] reductase (n-C10:0), EC 1.1.1.100
   3-Oxodecanoyl-[acyl-carrier protein] + H+ + NADPH <-> (R)-3-Hydroxydecanoyl-[acyl-carrier protein] + NADP+  (cytosol)
   Genes: WOG_RS17085

92. 3-hydroxyacyl-[acyl-carrier-protein] dehydratase (n-C10:0), EC 4.2.1.59
   (R)-3-Hydroxydecanoyl-[acyl-carrier protein] -> H2O + trans-Dec-2-enoyl-[acyl-carrier protein]  (cytosol)

93. enoyl-[acyl-carrier-protein] reductase (NADH) (n-C10:0), EC 1.3.1.9
   H+ + NADH + trans-Dec-2-enoyl-[acyl-carrier protein] -> Decanoyl-ACP (n-C10:0ACP) + NAD+  (cytosol)
   Genes: WOG_RS05800

94. 3-oxoacyl-[acyl-carrier-protein] synthase (n-C12:0), EC 2.3.1.41
   Decanoyl-ACP (n-C10:0ACP) + H+ + Malonyl-[acyl-carrier protein] -> 3-Oxododecanoyl-[acyl-carrier protein] + acyl carrier protein + CO2  (cytosol)
   Genes: WOG_RS17105 and (WOG_RS17080 or WOG_RS05805)

95. 3-oxoacyl-[acyl-carrier-protein] reductase (n-C12:0), EC 1.1.1.100
   3-Oxododecanoyl-[acyl-carrier protein] + H+ + NADPH <-> (R)-3-Hydroxydodecanoyl-[acyl-carrier protein] + NADP+  (cytosol)
   Genes: WOG_RS17085

96. 3-hydroxyacyl-[acyl-carrier-protein] dehydratase (n-C12:0), EC 4.2.1.59
   (R)-3-Hydroxydodecanoyl-[acyl-carrier protein] -> H2O + trans-Dodec-2-enoyl-[acyl-carrier protein]  (cytosol)

97. enoyl-[acyl-carrier-protein] reductase (NADH) (n-C12:0), EC 1.3.1.9
   H+ + NADH + trans-Dodec-2-enoyl-[acyl-carrier protein] -> Dodecanoyl-ACP (n-C12:0ACP) + NAD+  (cytosol)
   Genes: WOG_RS05800

98. 3-oxoacyl-[acyl-carrier-protein] synthase (n-C14:0), EC 2.3.1.41
   Dodecanoyl-ACP (n-C12:0ACP) + H+ + Malonyl-[acyl-carrier protein] -> 3-Oxotetradecanoyl-[acyl-carrier protein] + acyl carrier protein + CO2  (cytosol)
   Genes: (WOG_RS17080 or WOG_RS05805) and WOG_RS17105

99. 3-oxoacyl-[acyl-carrier-protein] reductase (n-C14:0), EC 1.1.1.100
   3-Oxotetradecanoyl-[acyl-carrier protein] + H+ + NADPH <-> (R)-3-Hydroxytetradecanoyl-[acyl-carrier protein] + NADP+  (cytosol)
   Genes: WOG_RS17085

100. 3-hydroxyacyl-[acyl-carrier-protein] dehydratase (n-C14:0), EC 4.2.1.59
   (R)-3-Hydroxytetradecanoyl-[acyl-carrier protein] -> H2O + trans-Tetradec-2-enoyl-[acyl-carrier protein]  (cytosol)

101. enoyl-[acyl-carrier-protein] reductase (NADH) (n-C14:0), EC 1.3.1.9
   H+ + NADH + trans-Tetradec-2-enoyl-[acyl-carrier protein] -> Myristoyl-ACP (n-C14:0ACP) + NAD+  (cytosol)
   Genes: WOG_RS05800

102. 3-oxoacyl-[acyl-carrier-protein] synthase (n-C16:0), EC 2.3.1.41
   H+ + Malonyl-[acyl-carrier protein] + Myristoyl-ACP (n-C14:0ACP) -> 3-Oxohexadecanoyl-[acyl-carrier protein] + acyl carrier protein + CO2  (cytosol)
   Genes: (WOG_RS05805 or WOG_RS17080) and WOG_RS17105

103. 3-oxoacyl-[acyl-carrier-protein] reductase (n-C16:0), EC 1.1.1.100
   3-Oxohexadecanoyl-[acyl-carrier protein] + H+ + NADPH <-> R-3-hydroxypalmitoyl-[acyl-carrier protein] + NADP+  (cytosol)
   Genes: WOG_RS17085

104. 3-hydroxyacyl-[acyl-carrier-protein] dehydratase (n-C16:0), EC 4.2.1.59
   R-3-hydroxypalmitoyl-[acyl-carrier protein] -> H2O + trans-Hexadec-2-enoyl-[acyl-carrier protein]  (cytosol)

105. enoyl-[acyl-carrier-protein] reductase (NADH) (n-C16:0), EC 1.3.1.9
   H+ + NADH + trans-Hexadec-2-enoyl-[acyl-carrier protein] -> NAD+ + Palmitoyl-ACP (n-C16:0ACP)  (cytosol)
   Genes: WOG_RS05800

106. 3-oxoacyl-[acyl-carrier-protein] synthase (n-C18:0), EC 2.3.1.41
   H+ + Malonyl-[acyl-carrier protein] + Palmitoyl-ACP (n-C16:0ACP) -> 3-Oxooctadecanoyl-[acyl-carrier protein] + acyl carrier protein + CO2  (cytosol)
   Genes: WOG_RS17105 and (WOG_RS17080 or WOG_RS05805)

107. 3-oxoacyl-[acyl-carrier-protein] reductase (n-C18:0), EC 1.1.1.100
   3-Oxooctadecanoyl-[acyl-carrier protein] + H+ + NADPH <-> (R)-3-Hydroxyoctadecanoyl-[acyl-carrier protein] + NADP+  (cytosol)
   Genes: WOG_RS17085

108. 3-hydroxyacyl-[acyl-carrier-protein] dehydratase (n-C18:0), EC 4.2.1.59
   (R)-3-Hydroxyoctadecanoyl-[acyl-carrier protein] -> H2O + trans-octadec-2-enoyl-[acyl-carrier protein]  (cytosol)

109. enoyl-[acyl-carrier-protein] reductase (NADH) (n-C18:0), EC 1.3.1.9
   H+ + NADH + trans-octadec-2-enoyl-[acyl-carrier protein] -> NAD+ + Octadecanoyl-ACP (n-C18:0ACP)  (cytosol)
   Genes: WOG_RS05800

Subsystem: Fatty acid synthesis